One subsystem of AGORA2 Helicobacter pylori CPY6081, a genome-scale metabolic model of Helicobacter pylori CPY6081, version 2.01: 18 reactions and 9 genes.
Reactions are grouped by the subsystem they have in other AGORA2 strains.

- Aldophosphamide + proton + Nicotinamide adenine dinucleotide - reduced ⇌ Alcophosphamide + Nicotinamide adenine dinucleotide in the cytoplasm. alcophosphamide:NAD+ oxidoreductase, encoded by AYS39_RS01130.
- Water + Nicotinamide adenine dinucleotide + o-Formylbenzoic acid ⇌ 2 proton + Nicotinamide adenine dinucleotide - reduced + Phthalate in the cytoplasm. 2-carboxybenzaldehyde dehydrogenase, encoded by AYS39_RS00310 or WP_000860964.1.
- cis-3-Chloro-2-propene-1-ol + Nicotinamide adenine dinucleotide ⇌ cis-3-Chloroallyl aldehyde + proton + Nicotinamide adenine dinucleotide - reduced in the cytoplasm. cis-3-Chloro-2-propene-1-ol:NAD+ oxidoreductase, encoded by AYS39_RS01130.
- 5-Deoxy-5-fluorocytidine + Water + proton ⇌ 5-Deoxy-5-fluorouridine + Ammonium in the cytoplasm. 5-deoxy-5-fluorocytidine aminohydrolase, encoded by AYS39_RS01810.
- formaldehyde + Mycothiol + Nicotinamide adenine dinucleotide ⇌ proton + Nicotinamide adenine dinucleotide - reduced + S-Formylmycothiol in the cytoplasm. formaldehyde:NAD+ oxidoreductase (mycothiol-formylating), encoded by WP_000860964.1 or AYS39_RS00310.
- ATP + Guanidinoethyl methyl phosphate ⇌ ADP + proton + N-Phosphoguanidinoethyl methyl phosphate in the cytoplasm. ATP:guanidinoethyyl-methyl-phosphate phosphotransferase, encoded by AYS39_RS04100.
- Chloral Hydrate + proton + Nicotinamide adenine dinucleotide - reduced → Trichloroethanol + Water + Nicotinamide adenine dinucleotide in the cytoplasm. Trichloroethanol:NAD+ Oxidoreductase (EC 1.1.1.1), encoded by AYS39_RS01130.
- 2-Hydroxy-4-hydroxymethyl-benzaldehyde + Water + Nicotinamide adenine dinucleotide ⇌ 4-Hydroxymethylsalicylate + 2 proton + Nicotinamide adenine dinucleotide - reduced in the cytoplasm. 4-Hydroxymethylsalicylaldehyde: NAD+ Oxidoreductase, encoded by AYS39_RS00310 or WP_000860964.1.
- 1-Hydroxy-2-naphthaldehyde + Water + Nicotinamide adenine dinucleotide ⇌ 1-Hydroxy-2-naphthoate + 2 proton + Nicotinamide adenine dinucleotide - reduced in the cytoplasm. 1-Hydroxy-2-naphthaldehyde: NAD+ Oxidoreductase, encoded by AYS39_RS00310 or WP_000860964.1.
- 4-Hydroxy-5-phenyltetrahydro-1,3-oxazin-2-one + Nicotinamide adenine dinucleotide ⇌ 5-Phenyl-1,3-oxazinane-2,4-dione + proton + Nicotinamide adenine dinucleotide - reduced in the cytoplasm. 4-hydroxy-5-phenyltetrahydro-1,3-oxazin-2-one:NAD+ oxidoreductase, encoded by AYS39_RS01130.
- ATP + Deoxy-5-methylcytidylate ⇌ 5-Methyldeoxycytidine diphosphate + ADP in the cytoplasm. ATP:5-methyldeoxycytidine-5-phosphate phosphotransferase, encoded by WP_001148072.1.
- Water + 2-Hydroxy-3-methylbenzaldehyde + Nicotinamide adenine dinucleotide ⇌ 3-Methylsalicylate + 2 proton + Nicotinamide adenine dinucleotide - reduced in the cytoplasm. 3-Methylsalicylaldehyde: NAD+ Oxidoreductase, encoded by WP_000860964.1 or AYS39_RS00310.
- 1-Naphthaldehyde + Water + Nicotinamide adenine dinucleotide ⇌ alpha-Naphthoic acid + 2 proton + Nicotinamide adenine dinucleotide - reduced in the cytoplasm. 1-Naphthaldehyde: NAD+ Oxidoreductase, encoded by AYS39_RS00310 or WP_000860964.1.
- 2-Naphthaldehyde + Water + Nicotinamide adenine dinucleotide ⇌ beta-Naphthoic acid + 2 proton + Nicotinamide adenine dinucleotide - reduced in the cytoplasm. 2-Naphthaldehyde: NAD+ Oxidoreductase, encoded by WP_000860964.1 or AYS39_RS00310.
- 2-Phenyl-1,3-propanediol monocarbamate + Nicotinamide adenine dinucleotide ⇌ 3-Carbamoyl-2-phenylpropionaldehyde + proton + Nicotinamide adenine dinucleotide - reduced in the cytoplasm. 2-phenyl-1,3-propanediol monocarbamate:NAD+ oxidoreductase, encoded by AYS39_RS01130.
- Nicotinamide adenine dinucleotide + trans-3-Chloro-2-propene-1-ol ⇌ proton + Nicotinamide adenine dinucleotide - reduced + trans-3-Chloroallyl aldehyde in the cytoplasm. trans-3-Chloro-2-propene-1-ol:NAD+ oxidoreductase, encoded by AYS39_RS01130.
- 6-Thioinosine 5-monophosphate + Water + Nicotinamide adenine dinucleotide ⇌ 6-Thioxanthine 5-monophosphate + proton + Nicotinamide adenine dinucleotide - reduced in the cytoplasm. 6-thioinosine 5-monophosphate:NAD+ oxidoreductase, encoded by WP_001221734.1.
- ATP + Viomycin ⇌ ADP + proton + O-Phosphoviomycin in the cytoplasm. ATP:viomycin O-phosphotransferase, encoded by WP_001279200.1 or AYS39_RS02830.

Subsystem: Xenobiotics metabolism